Peptide metabolism in Lactobacillus gasseri CECT 5714
Subsystem of AGORA2 Lactobacillus gasseri CECT 5714, a genome-scale metabolic model of Lactobacillus gasseri CECT 5714, version 2.01. It holds 18 reactions and 2 genes.
Reactions are grouped by the subsystem they have in other AGORA2 strains.

- L-alanyl-L-aspartate + H2O <=> L-alanine + L-aspartate in the cytoplasm. Hydrolysis of L-alanyl-L-aspartate (EC 3.4.11.23), encoded by A131_RS02620 or A131_RS02100.
- L-alanyl-L-glutamine + H2O <=> L-alanine + L-glutamine in the cytoplasm. Hydrolysis of L-alanyl-L-glutamine (EC 3.4.11.23), encoded by A131_RS02620 or A131_RS02100.
- L-alanyl-L-glutamate + H2O <=> L-alanine + L-glutamate in the cytoplasm. Hydrolysis of L-alanyl-L-glutamate (EC 3.4.11.23), encoded by A131_RS02620 or A131_RS02100.
- L-alanylglycine + H2O <=> L-alanine + Glycine in the cytoplasm. Hydrolysis of L-alanylglycine (EC 3.4.11.23), encoded by A131_RS02620 or A131_RS02100.
- L-alanyl-L-histidine + H2O <=> L-alanine + L-histidine in the cytoplasm. Hydrolysis of L-alanyl-L-histidine (EC 3.4.11.23), encoded by A131_RS02620 or A131_RS02100.
- L-alanyl-L-leucine + H2O <=> L-alanine + L-leucine in the cytoplasm. Hydrolysis of L-alanyl-L-leucine (EC 3.4.11.23), encoded by A131_RS02620 or A131_RS02100.
- L-alanyl-L-threonine + H2O <=> L-alanine + L-threonine in the cytoplasm. Hydrolysis of L-alanyl-L-threonine (EC 3.4.11.23), encoded by A131_RS02620 or A131_RS02100.
- H2O + L-methionyl-L-alanine <=> L-alanine + L-methionine in the cytoplasm. Hydrolysis of L-methionyl-L-alanine (EC 3.4.11.23), encoded by A131_RS02620 or A131_RS02100.
- Glycyl-L-methionine + H2O <=> Glycine + L-methionine in the cytoplasm. Hydrolysis of Glycyl-L-methionine (EC 3.4.11.23), encoded by A131_RS02620 or A131_RS02100.
- Glycyl-L-asparagine + H2O <=> L-asparagine + Glycine in the cytoplasm. Hydrolysis of Glycyl-L-asparagine (EC 3.4.11.23), encoded by A131_RS02620 or A131_RS02100.
- Glycyl-L-aspartate + H2O <=> L-aspartate + Glycine in the cytoplasm. Hydrolysis of Glycyl-L-aspartate (EC 3.4.11.23), encoded by A131_RS02620 or A131_RS02100.
- Glycyl-L-glutamine + H2O <=> L-glutamine + Glycine in the cytoplasm. Hydrolysis of Glycyl-L-glutamine (EC 3.4.11.23), encoded by A131_RS02620 or A131_RS02100.
- Glycyl-L-glutamate + H2O <=> L-glutamate + Glycine in the cytoplasm. Hydrolysis of Glycyl-L-glutamate (EC 3.4.11.23), encoded by A131_RS02620 or A131_RS02100.
- Glycylleucine + H2O <=> Glycine + L-leucine in the cytoplasm. Hydrolysis of Glycylleucine (EC 3.4.11.2), encoded by A131_RS02620 or A131_RS02100.
- Glycylphenylalanine + H2O <=> Glycine + L-phenylalanine in the cytoplasm. Hydrolysis of Glycylphenylalanine (EC 3.4.11.2), encoded by A131_RS02620 or A131_RS02100.
- Glycylproline + H2O <=> Glycine + L-proline in the cytoplasm. Hydrolysis of Prolylglycine (EC 3.4.13.18), encoded by A131_RS02620 or A131_RS02100.
- Glycyl-L-tyrosine + H2O <=> Glycine + L-tyrosine in the cytoplasm. Hydrolysis of Glycyl-L-tyrosine (EC 3.4.11.23), encoded by A131_RS02620 or A131_RS02100.
- Gly-Cys + H2O => L-cysteine + Glycine in the cytoplasm. Gly-Cys aminopeptidase, encoded by A131_RS02620 or A131_RS02100.

Genes: A131_RS02620, A131_RS02100